One subsystem of Burkholderia.gladioli_1_model (LanCong07/maize), a genome-scale metabolic model of Burkholderia gladioli: 6 reactions and 1 gene.
The model file names no subsystems; reactions are grouped by the subsystem or pathway that their identifiers have in BiGG, VMH, KEGG or MetaCyc, so a group may be only a fragment of its pathway.

1. 2-dehydro-3-deoxy-phosphogluconate aldolase, EC 4.1.2.14, 4.1.2.55
   2-Dehydro-3-deoxy-D-gluconate 6-phosphate → Glyceraldehyde 3-phosphate + Pyruvate  (cytosol)
   Rhea 17089, 17090; KEGG R05605; MetaNetX MNXR97897

2. Transaldolase, EC 2.2.1.2
   Glyceraldehyde 3-phosphate + Sedoheptulose 7-phosphate ⇌ D-Erythrose 4-phosphate + D-Fructose 6-phosphate  (cytosol)
   Rhea 17053, 17054; KEGG R01827; MetaNetX MNXR104715

3. Sedoheptulose 1,7-bisphosphate D-glyceraldehyde-3-phosphate-lyase, EC 4.1.2.13
   Sedoheptulose 1,7-bisphosphate ⇌ Dihydroxyacetone phosphate + D-Erythrose 4-phosphate  (cytosol)
   Genes: bin1_fa_64
   Rhea 30167, 30168; KEGG R01829; MetaNetX MNXR99461

4. Transketolase, EC 2.2.1.1
   Alpha-D-Ribose 5-phosphate + D-Xylulose 5-phosphate ⇌ Glyceraldehyde 3-phosphate + Sedoheptulose 7-phosphate  (cytosol)
   MetaNetX MNXR104868

5. Ribose-5-phosphate isomerase, EC 5.3.1.6
   Alpha-D-Ribose 5-phosphate ⇌ D-Ribulose 5-phosphate  (cytosol)
   MetaNetX MNXR104084

6. Ribulose 5-phosphate 3-epimerase, EC 5.1.3.1
   D-Ribulose 5-phosphate ⇌ D-Xylulose 5-phosphate  (cytosol)
   Rhea 13677, 13678; KEGG R01529; MetaNetX MNXR104083

Subsystem: Pentose phosphate pathway